C_scindens_ATCC35704 (cumbof/muODE): palmitate biosynthesis II (type II fatty acid synthase)
Organism: an organism or community that the file does not name
81 reactions and 8 genes.

1. Dodecanoyl-[acyl-carrier protein]:malonyl-CoA C-acyltransferase(decarboxylating, oxoacyl- and enoyl-reducing), EC 1.3.1.9
   H+ + NADH + (2E)-Dodecenoyl-[acp] → NAD + Dodecanoyl-ACP  (cytosol)
   Genes: CP036170_1_1381 or CP036170_1_591
   KEGG R04724; MetaNetX MNXR109080

2. dodecanoyl-[acyl-carrier-protein]:malonyl-[acyl-carrier-protein] C-acyltransferase (decarboxylating), EC 2.3.1.179, 2.3.1.41
   H+ + Dodecanoyl-ACP + Malonyl-acyl-carrierprotein- → CO2 + 3-oxotetradecanoyl-acp + ACP  (cytosol)
   Genes: CP036170_1_1381 or CP036170_1_588 or CP036170_1_589 or CP036170_1_593
   KEGG R04726; MetaNetX MNXR109082

3. (3R)-3-Hydroxytetradecanoyl-[acyl-carrier-protein]:NADP+ oxidoreductase, EC 1.1.1.100
   NADP + HMA ⇌ H+ + NADPH + 3-oxotetradecanoyl-acp  (cytosol)
   Genes: CP036170_1_1381 or CP036170_1_589
   KEGG R04566; MetaNetX MNXR94944

4. Dodecanoyl-[acyl-carrier-protein] hydrolase, EC 3.1.2.21
   H2O + Dodecanoyl-ACP → H+ + ACP + ddca  (cytosol)
   Genes: CP036170_1_2129 or CP036170_1_2131 or CP036170_1_2639
   KEGG R04014; MetaNetX MNXR108591

5. (3R)-3-Hydroxybutanoyl-[acyl-carrier-protein] hydro-lyase, EC 4.2.1.59
   (R)-3-Hydroxybutanoyl-[acyl-carrier protein] → H2O + But-2-enoyl-[acyl-carrier protein]  (cytosol)
   KEGG R04428; MetaNetX MNXR94886

6. Butyryl-[acyl-carrier protein]:malonyl-CoA C-acyltransferase(decarboxylating, oxoacyl- and enoyl-reducing), EC 1.3.1.9
   H+ + NADH + But-2-enoyl-[acyl-carrier protein] → NAD + Butyryl-ACP  (cytosol)
   Genes: CP036170_1_1381 or CP036170_1_591
   KEGG R04429; MetaNetX MNXR108883

7. butyryl-[acyl-carrier protein]:malonyl-[acyl-carrier-protein] C-acyltransferase (decarboxylating), EC 2.3.1.179, 2.3.1.41
   H+ + Butyryl-ACP + Malonyl-acyl-carrierprotein- → CO2 + 3-Oxohexanoyl-[acp] + ACP  (cytosol)
   Genes: CP036170_1_1381 or CP036170_1_588 or CP036170_1_589 or CP036170_1_593
   KEGG R04952; MetaNetX MNXR109245

8. (3R)-3-Hydroxyhexanoyl-[acyl-carrier-protein]:NADP+ oxidoreductase, EC 1.1.1.100
   NADP + D-3-Hydroxyhexanoyl-[acp] ⇌ H+ + NADPH + 3-Oxohexanoyl-[acp]  (cytosol)
   Genes: CP036170_1_1381 or CP036170_1_589
   KEGG R04953; MetaNetX MNXR94952

9. 3-hydroxyacyl-[acyl-carrier-protein] dehydratase (n-C4:0), EC 4.2.1.59
   (R)-3-Hydroxyacyl-[acyl-carrier protein] ⇌ H2O + But-2-enoyl-[acyl-carrier protein]  (cytosol)

10. (3R)-3-Hydroxybutanoyl-[acyl-carrier-protein] hydro-lyase, EC 2.3.1.85, 2.3.1.86
   D-3-Hydroxyhexanoyl-[acp] ⇌ H2O + (2E)-Hexenoyl-[acp]  (cytosol)
   Genes: CP036170_1_1381 or CP036170_1_589
   KEGG R04954; MetaNetX MNXR94887

11. Hexanoyl-[acyl-carrier protein]:malonyl-CoA C-acyltransferase(decarboxylating, oxoacyl- and enoyl-reducing), EC 1.3.1.9
   H+ + NADH + (2E)-Hexenoyl-[acp] → NAD + Hexanoyl-ACP  (cytosol)
   Genes: CP036170_1_1381 or CP036170_1_591
   KEGG R04955; MetaNetX MNXR109246

12. hexanoyl-[acyl-carrier protein]:malonyl-[acyl-carrier-protein] C-acyltransferase (decarboxylating), EC 2.3.1.179, 2.3.1.41
   H+ + Hexanoyl-ACP + Malonyl-acyl-carrierprotein- → CO2 + 3-oxooctanoyl-acp + ACP  (cytosol)
   Genes: CP036170_1_1381 or CP036170_1_588 or CP036170_1_589 or CP036170_1_593
   KEGG R04957; MetaNetX MNXR109248

13. (3R)-3-Hydroxyoctanoyl-[acyl-carrier-protein]:NADP+ oxidoreductase, EC 1.1.1.100
   NADP + (R)-3-Hydroxyoctanoyl-[acyl-carrier protein] ⇌ H+ + NADPH + 3-oxooctanoyl-acp  (cytosol)
   Genes: CP036170_1_1381 or CP036170_1_589
   KEGG R04536; MetaNetX MNXR94953

14. (3R)-3-Hydroxypalmitoyl-[acyl-carrier-protein] hydro-lyase, EC 2.3.1.85, 2.3.1.86
   R-3-hydroxypalmitoyl-acyl-carrierprotein- ⇌ H2O + (2E)-Hexadecenoyl-[acp]  (cytosol)
   Genes: CP036170_1_1381 or CP036170_1_589
   KEGG R04544; MetaNetX MNXR94881

15. Hexadecanoyl-[acyl-carrier protein]:malonyl-CoA C-acyltransferase(decarboxylating, oxoacyl- and enoyl-reducing), EC 1.3.1.9
   H+ + NADH + (2E)-Hexadecenoyl-[acp] → NAD + hexadecanoyl-acp  (cytosol)
   Genes: CP036170_1_1381 or CP036170_1_591
   KEGG R04969; MetaNetX MNXR109258

16. trans hexadecenoyl-[acp] reductase, EC 1.3.1.9
   H+ + NADH + (2E)-Hexadecenoyl-[acp] → NAD + Palmitoyl-ACP  (cytosol)
   Genes: CP036170_1_591

17. 3-oxoacyl-[acyl-carrier-protein] synthase (n-C18:0), EC 2.3.1.179, 2.3.1.41
   H+ + Malonyl-acyl-carrierprotein- + Palmitoyl-ACP → CO2 + ACP + 3-Oxooctadecanoyl-[acyl-carrier protein]  (cytosol)
   Genes: CP036170_1_588

18. 3-oxoacyl-[acyl-carrier-protein] reductase (n-C18:0), EC 1.1.1.100
   H+ + NADPH + 3-Oxooctadecanoyl-[acyl-carrier protein] ⇌ NADP + R-3-Hydroxyoctadecanoyl-acyl-carrierprotein-  (cytosol)
   Genes: CP036170_1_589

19. 3-hydroxyacyl-[acyl-carrier-protein] dehydratase (n-C18:0), EC 4.2.1.59
   R-3-Hydroxyoctadecanoyl-acyl-carrierprotein- → H2O + trans-octadec-2-enoyl-[acyl-carrier protein]  (cytosol)
   KEGG R07764; MetaNetX MNXR94883

20. (3R)-3-Hydroxybutanoyl-[acyl-carrier-protein] hydro-lyase, EC 2.3.1.85, 2.3.1.86
   (R)-3-Hydroxyoctanoyl-[acyl-carrier protein] → H2O + (2E)-Octenoyl-[acp]  (cytosol)
   Genes: CP036170_1_1381 or CP036170_1_589
   KEGG R04537; MetaNetX MNXR94888

21. Octanoyl-[acyl-carrier protein]:malonyl-CoA C-acyltransferase(decarboxylating, oxoacyl- and enoyl-reducing), EC 1.3.1.9
   H+ + NADH + (2E)-Octenoyl-[acp] → NAD + Octanoyl-ACP  (cytosol)
   Genes: CP036170_1_1381 or CP036170_1_591
   KEGG R04958; MetaNetX MNXR109249

22. Octanoyl-[acyl-carrier protein]:malonyl-[acyl-carrier-protein] C-acyltransferase (decarboxylating), EC 2.3.1.179, 2.3.1.41
   H+ + Octanoyl-ACP + Malonyl-acyl-carrierprotein- → CO2 + 3-oxodecanoyl-acp + ACP  (cytosol)
   Genes: CP036170_1_1381 or CP036170_1_588 or CP036170_1_589 or CP036170_1_593
   KEGG R04960; MetaNetX MNXR109251

23. (3R)-3-Hydroxydecanoyl-[acyl-carrier-protein]:NADP+ oxidoreductase, EC 1.1.1.100
   H+ + NADPH + 3-oxodecanoyl-acp → NADP + (R)-3-Hydroxydecanoyl-[acyl-carrier protein]  (cytosol)
   Genes: CP036170_1_1381 or CP036170_1_589
   KEGG R04534; MetaNetX MNXR94941

24. (3R)-3-Hydroxybutanoyl-[acyl-carrier-protein] hydro-lyase, EC 2.3.1.85, 2.3.1.86
   (R)-3-Hydroxydecanoyl-[acyl-carrier protein] ⇌ H2O + (2E)-Decenoyl-[acp]  (cytosol)
   Genes: CP036170_1_1381 or CP036170_1_589
   KEGG R04535; MetaNetX MNXR94876

25. Decanoyl-[acyl-carrier protein]:malonyl-CoA C-acyltransferase(decarboxylating, oxoacyl- and enoyl-reducing), EC 1.3.1.9
   H+ + NADH + (2E)-Decenoyl-[acp] → NAD + Decanoyl-ACP  (cytosol)
   Genes: CP036170_1_1381 or CP036170_1_591
   KEGG R04961; MetaNetX MNXR109252

26. Decanoyl-[acyl-carrier protein]:malonyl-[acyl-carrier-protein] C-acyltransferase (decarboxylating), EC 2.3.1.179, 2.3.1.41
   H+ + Decanoyl-ACP + Malonyl-acyl-carrierprotein- → CO2 + 3-oxododecanoyl-acp + ACP  (cytosol)
   Genes: CP036170_1_1381 or CP036170_1_588 or CP036170_1_589 or CP036170_1_593
   KEGG R04963; MetaNetX MNXR109254

27. (3R)-3-Hydroxydodecanoyl-[acyl-carrier-protein]:NADP+ oxidoreductase, EC 1.1.1.100
   NADP + D-3-Hydroxydodecanoyl-[acp] ⇌ H+ + NADPH + 3-oxododecanoyl-acp  (cytosol)
   Genes: CP036170_1_1381 or CP036170_1_589
   KEGG R04964; MetaNetX MNXR94942

28. fatty-acyl-ACP hydrolase, EC 3.1.2.14
   H2O + Decanoyl-ACP → H+ + ACP + Decanoate  (cytosol)
   KEGG R08158; MetaNetX MNXR111735

29. fatty-acyl-ACP hydrolase, EC 3.1.2.14
   H2O + Octanoyl-ACP → H+ + ACP + octanoate  (cytosol)
   KEGG R08157; MetaNetX MNXR111734

30. (3R)-3-Hydroxypalmitoyl-[acyl-carrier-protein] hydro-lyase, EC 2.3.1.85, 2.3.1.86
   HMA ⇌ H2O + (2E)-Tetradecenoyl-[acp]  (cytosol)
   Genes: CP036170_1_1381 or CP036170_1_589
   KEGG R04568; MetaNetX MNXR94879

31. Tetradecanoyl-[acyl-carrier protein]:malonyl-CoA C-acyltransferase(decarboxylating, oxoacyl- and enoyl-reducing), EC 1.3.1.9
   H+ + NADH + (2E)-Tetradecenoyl-[acp] → NAD + Myristoyl-ACP  (cytosol)
   Genes: CP036170_1_1381 or CP036170_1_591
   KEGG R04966; MetaNetX MNXR109255

32. Tetradecanoyl-[acyl-carrier protein]:malonyl-[acyl-carrier-protein] C-acyltransferase (decarboxylating), EC 2.3.1.179, 2.3.1.41
   H+ + Myristoyl-ACP + Malonyl-acyl-carrierprotein- → CO2 + 3-oxohexadecanoyl-acp + ACP  (cytosol)
   Genes: CP036170_1_1381 or CP036170_1_588 or CP036170_1_589 or CP036170_1_593
   KEGG R04968; MetaNetX MNXR109257

33. (3R)-3-Hydroxypalmitoyl-[acyl-carrier-protein]:NADP+ oxidoreductase, EC 1.1.1.100
   NADP + R-3-hydroxypalmitoyl-acyl-carrierprotein- ⇌ H+ + NADPH + 3-oxohexadecanoyl-acp  (cytosol)
   Genes: CP036170_1_1381 or CP036170_1_589
   KEGG R04543; MetaNetX MNXR94946

34. fatty-acyl-ACP hydrolase, EC 3.1.2.14
   H2O + Myristoyl-ACP → H+ + ACP + Myristic acid  (cytosol)
   KEGG R08159; MetaNetX MNXR111736

35. (3R)-3-Hydroxybutanoyl-[acyl-carrier protein]:NADP+ oxidoreductase, EC 1.1.1.100
   NADP + (R)-3-Hydroxybutanoyl-[acyl-carrier protein] ⇌ H+ + NADPH + Acetoacetyl-ACP  (cytosol)
   Genes: CP036170_1_1381 or CP036170_1_589
   KEGG R04533; MetaNetX MNXR94951

36. Acyl-[acyl-carrier-protein]:malonyl-[acyl-carrier-protein] C-acyltransferase (decarboxylating), EC 2.3.1.179, 2.3.1.41
   H+ + Malonyl-acyl-carrierprotein- + Acetyl-ACP → CO2 + Acetoacetyl-ACP + ACP  (cytosol)
   Genes: CP036170_1_1381 or CP036170_1_588 or CP036170_1_589 or CP036170_1_593
   KEGG R04355; MetaNetX MNXR100912

37. 4-methyl-3-oxo-hexanoyl-ACP:NADP+ oxidoreductase, EC 1.1.1.100
   H+ + NADPH + 4-methyl-3-oxo-hexanoyl-ACP ⇌ NADP + 4-methyl-3-hydroxy-hexanoyl-ACP  (cytosol)
   Genes: CP036170_1_589

38. 6-methyl-3-oxo-octanoyl-ACP:NADP+ oxidoreductase, EC 1.1.1.100
   H+ + NADPH + 6-methyl-3-oxo-octanoyl-ACP ⇌ NADP + 6-methyl-3-hydroxy-octanoyl-ACP  (cytosol)
   Genes: CP036170_1_589

39. 8-methyl-3-oxo-decanoyl-ACP:NADP+ oxidoreductase, EC 1.1.1.100
   H+ + NADPH + 8-methyl-3-oxo-decanoyl-ACP ⇌ NADP + 8-methyl-3-hydroxy-decanoyl-ACP  (cytosol)
   Genes: CP036170_1_589

40. 10-methyl-3-oxo-dodecanoyl-ACP:NADP+ oxidoreductase, EC 1.1.1.100
   H+ + NADPH + 10-methyl-3-oxo-dodecanoyl-ACP ⇌ NADP + 10-methyl-3-hydroxy-dodecanoyl-ACP  (cytosol)
   Genes: CP036170_1_589

41. 12-methyl-3-oxo-tetra-decanoyl-ACP:NADP+ oxidoreductase, EC 1.1.1.100
   H+ + NADPH + 12-methyl-3-oxo-tetra-decanoyl-ACP ⇌ NADP + 12-methyl-3-hydroxy-tetra-decanoyl-ACP  (cytosol)
   Genes: CP036170_1_589

42. 14-methyl-3-oxo-hexa-decanoyl-ACP:NADP+ oxidoreductase, EC 1.1.1.100
   H+ + NADPH + 14-methyl-3-oxo-hexa-decanoyl-ACP ⇌ NADP + 14-methyl-3-hydroxy-hexa-decanoyl-ACP  (cytosol)
   Genes: CP036170_1_589

43. 5-methyl-3-oxo-hexanoyl-ACP:NADP+ oxidoreductase, EC 1.1.1.100
   H+ + NADPH + 5-methyl-3-oxo-hexanoyl-ACP ⇌ NADP + 5-methyl-3-hydroxy-hexanoyl-ACP  (cytosol)
   Genes: CP036170_1_589

44. 7-methyl-3-oxo-octanoyl-ACP:NADP+ oxidoreductase, EC 1.1.1.100
   H+ + NADPH + 7-methyl-3-oxo-octanoyl-ACP ⇌ NADP + 7-methyl-3-hydroxy-octanoyl-ACP  (cytosol)
   Genes: CP036170_1_589

45. 9-methyl-3-oxo-decanoyl-ACP:NADP+ oxidoreductase, EC 1.1.1.100
   H+ + NADPH + 9-methyl-3-oxo-decanoyl-ACP ⇌ NADP + 9-methyl-3-hydroxy-decanoyl-ACP  (cytosol)
   Genes: CP036170_1_589

46. 11-methyl-3-oxo-dodecanoyl-ACP:NADP+ oxidoreductase, EC 1.1.1.100
   H+ + NADPH + 11-methyl-3-oxo-dodecanoyl-ACP ⇌ NADP + 11-methyl-3-hydroxy-dodecanoyl-ACP  (cytosol)
   Genes: CP036170_1_589

47. 13-methyl-3-oxo-tetra-decanoyl-ACP:NADP+ oxidoreductase, EC 1.1.1.100
   H+ + NADPH + 13-methyl-3-oxo-tetra-decanoyl-ACP ⇌ NADP + 13-methyl-3-hydroxy-tetra-decanoyl-ACP  (cytosol)
   Genes: CP036170_1_589

48. 15-methyl-3-oxo-hexa-decanoyl-ACP:NADP+ oxidoreductase, EC 1.1.1.100
   H+ + NADPH + 15-methyl-3-oxo-hexa-decanoyl-ACP ⇌ NADP + 15-methyl-3-hydroxy-hexa-decanoyl-ACP  (cytosol)
   Genes: CP036170_1_589

49. 4-methyl-3-oxo-pentanoyl-ACP:NADP+ oxidoreductase, EC 1.1.1.100
   H+ + NADPH + 4-methyl-3-oxo-pentanoyl-ACP ⇌ NADP + 4-methyl-3-hydroxy-pentanoyl-ACP  (cytosol)
   Genes: CP036170_1_589

50. 6-methyl-3-oxo-heptanoyl-ACP:NADP+ oxidoreductase, EC 1.1.1.100
   H+ + NADPH + 6-methyl-3-oxo-heptanoyl-ACP ⇌ NADP + 6-methyl-3-hydroxy-heptanoyl-ACP  (cytosol)
   Genes: CP036170_1_589

51. 8-methyl-3-oxo-nonanoyl-ACP:NADP+ oxidoreductase, EC 1.1.1.100
   H+ + NADPH + 8-methyl-3-oxo-nonanoyl-ACP ⇌ NADP + 8-methyl-3-hydroxy-nonanoyl-ACP  (cytosol)
   Genes: CP036170_1_589

52. 10-methyl-3-oxo-undecanoyl-ACP:NADP+ oxidoreductase, EC 1.1.1.100
   H+ + NADPH + 10-methyl-3-oxo-undecanoyl-ACP ⇌ NADP + 10-methyl-3-hydroxy-undecanoyl-ACP  (cytosol)
   Genes: CP036170_1_589

53. 12-methyl-3-oxo-tridecanoyl-ACP:NADP+ oxidoreductase, EC 1.1.1.100
   H+ + NADPH + 12-methyl-3-oxo-tridecanoyl-ACP ⇌ NADP + 12-methyl-3-hydroxy-tridecanoyl-ACP  (cytosol)
   Genes: CP036170_1_589

54. 14-methyl-3-oxo-pentadecanoyl-ACP:NADP+ oxidoreductase, EC 1.1.1.100
   H+ + NADPH + 14-methyl-3-oxo-pentadecanoyl-ACP ⇌ NADP + 14-methyl-3-hydroxy-pentadecanoyl-ACP  (cytosol)
   Genes: CP036170_1_589

55. 3-Hydroxyoctodecanoyl-ACP:NADP+ oxidoreductase, EC 1.1.1.100
   H+ + NADPH + 3-Oxooctodecanoyl-ACP ⇌ NADP + 3-Hydroxyoctodecanoyl-ACP  (cytosol)
   Genes: CP036170_1_589

56. acyl-[acyl-carrier-protein]:NAD+ oxidoreductase, EC 1.3.1.9
   H+ + NADH + trans-2,3-Dehydroacyl-[acyl-carrier protein] → NAD + Acyl-[acyl-carrier protein]  (cytosol)
   Genes: CP036170_1_591
   KEGG R01403; MetaNetX MNXR106970

57. (3R)-3-Hydroxypalmitoyl-[acyl-carrier protein] hydro-lyase, EC 4.2.1.59
   R-3-hydroxypalmitoyl-acyl-carrierprotein- ⇌ H2O + 2-Hexadecenoyl-[acyl-carrier protein]  (cytosol)

58. rxn07579, EC 1.3.1.9
   H+ + NADH + (2E)-Octadecenoyl-[acp] → NAD + Stearoyl-[acyl-carrier protein]  (cytosol)
   Genes: CP036170_1_591
   KEGG R07765; MetaNetX MNXR111353

59. RXN-9548, EC 3.1.2.14
   H2O + Stearoyl-[acyl-carrier protein] → H+ + ACP + ocdca  (cytosol)

60. 3-oxoacyl-[acyl-carrier-protein] synthase (n-C12:1), EC 2.3.1.179, 2.3.1.41
   H+ + Malonyl-acyl-carrierprotein- + cis-dec-3-enoyl-[acyl-carrier protein] → CO2 + ACP + 3-oxo-cis-dodec-5-enoyl-[acyl-carrier protein]  (cytosol)
   Genes: CP036170_1_588

61. 3-oxoacyl-[acyl-carrier-protein] reductase (n-C12:1), EC 1.1.1.100
   H+ + NADPH + 3-oxo-cis-dodec-5-enoyl-[acyl-carrier protein] ⇌ NADP + (R)-3-hydroxy-cis-dodec-5-enoyl-[acyl-carrier protein]  (cytosol)
   Genes: CP036170_1_589

62. 3-hydroxyacyl-[acyl-carrier-protein] dehydratase (n-C12:1), EC 4.2.1.59
   (R)-3-hydroxy-cis-dodec-5-enoyl-[acyl-carrier protein] → H2O + trans-3-cis-5-dodecenoyl-[acyl-carrier protein]  (cytosol)

63. enoyl-[acyl-carrier-protein] reductase (NADH) (n-C12:1), EC 1.3.1.9
   H+ + NADH + trans-3-cis-5-dodecenoyl-[acyl-carrier protein] ⇌ NAD + cis-dodec-5-enoyl-[acyl-carrier protein]  (cytosol)
   Genes: CP036170_1_591

64. 3-oxoacyl-[acyl-carrier-protein] synthase (n-C14:1), EC 2.3.1.179, 2.3.1.41
   H+ + Malonyl-acyl-carrierprotein- + cis-dodec-5-enoyl-[acyl-carrier protein] → CO2 + ACP + 3-oxo-cis-myristol-7-eoyl-[acyl-carrier protein]  (cytosol)
   Genes: CP036170_1_588

65. 3-oxoacyl-[acyl-carrier-protein] reductase (n-C14:1), EC 1.1.1.100
   H+ + NADPH + 3-oxo-cis-myristol-7-eoyl-[acyl-carrier protein] ⇌ NADP + (R)-3-hydroxy-cis-myristol-7-eoyl-[acyl-carrier protein]  (cytosol)
   Genes: CP036170_1_589

66. 3-hydroxyacyl-[acyl-carrier-protein] dehydratase (n-C14:1), EC 4.2.1.59
   (R)-3-hydroxy-cis-myristol-7-eoyl-[acyl-carrier protein] → H2O + trans-3-cis-7-myristoleoyl-[acyl-carrier protein]  (cytosol)

67. enoyl-[acyl-carrier-protein] reductase (NADH) (n-C14:1), EC 1.3.1.9
   H+ + NADH + trans-3-cis-7-myristoleoyl-[acyl-carrier protein] ⇌ NAD + Tetradecenoyl-ACP  (cytosol)
   Genes: CP036170_1_591

68. 3-oxoacyl-[acyl-carrier-protein] synthase (n-C16:1), EC 2.3.1.179, 2.3.1.41
   H+ + Malonyl-acyl-carrierprotein- + Tetradecenoyl-ACP → CO2 + ACP + 3-oxo-cis-palm-9-eoyl-[acyl-carrier protein]  (cytosol)
   Genes: CP036170_1_588

69. 3-oxoacyl-[acyl-carrier-protein] reductase (n-C16:1), EC 1.1.1.100
   H+ + NADPH + 3-oxo-cis-palm-9-eoyl-[acyl-carrier protein] ⇌ NADP + (R)-3-hydroxy-cis-palm-9-eoyl-[acyl-carrier protein]  (cytosol)
   Genes: CP036170_1_589

70. 3-hydroxyacyl-[acyl-carrier-protein] dehydratase (n-C16:1), EC 4.2.1.59
   (R)-3-hydroxy-cis-palm-9-eoyl-[acyl-carrier protein] → H2O + trans-3-cis-9-palmitoleoyl-[acyl-carrier protein]  (cytosol)

71. enoyl-[acyl-carrier-protein] reductase (NADH) (n-C16:1), EC 1.3.1.9
   H+ + NADH + trans-3-cis-9-palmitoleoyl-[acyl-carrier protein] ⇌ NAD + Hexadecenoyl-ACP  (cytosol)
   Genes: CP036170_1_591

72. 3-oxoacyl-[acyl-carrier-protein] synthase (n-C18:1), EC 2.3.1.179, 2.3.1.41
   H+ + Malonyl-acyl-carrierprotein- + Hexadecenoyl-ACP → CO2 + ACP + 3-oxo-cis-vacc-11-enoyl-[acyl-carrier protein]  (cytosol)
   Genes: CP036170_1_588

73. 3-oxoacyl-[acyl-carrier-protein] reductase (n-C18:1), EC 1.1.1.100
   H+ + NADPH + 3-oxo-cis-vacc-11-enoyl-[acyl-carrier protein] ⇌ NADP + (R)-3-hydroxy-cis-vacc-11-enoyl-[acyl-carrier protein]  (cytosol)
   Genes: CP036170_1_589

74. 3-hydroxyacyl-[acyl-carrier-protein] dehydratase (n-C18:1), EC 4.2.1.59
   (R)-3-hydroxy-cis-vacc-11-enoyl-[acyl-carrier protein] → H2O + trans-3-cis-11-vacceoyl-[acyl-carrier protein]  (cytosol)

75. enoyl-[acyl-carrier-protein] reductase (NADH) (n-C18:1), EC 1.3.1.9
   H+ + NADH + trans-3-cis-11-vacceoyl-[acyl-carrier protein] ⇌ NAD + Octadecenoyl-ACP  (cytosol)
   Genes: CP036170_1_591

76. fatty-acyl-ACP hydrolase, EC 3.1.2.14
   H2O + Octadecanoyl-ACP → H+ + ACP + ocdca  (cytosol)

77. b-ketoacyl synthetase (Iso-C14:0), EC 2.3.1.179, 2.3.1.41
   12 H+ + 8 NADPH + 4 Malonyl-acyl-carrierprotein- + Iso-C6:0 ACP → 4 H2O + 4 CO2 + 8 NADP + 4 ACP + Iso-C14:0 ACP  (cytosol)
   Genes: CP036170_1_588

78. b-ketoacyl synthetase (Iso-C15:0), EC 2.3.1.179, 2.3.1.41
   12 H+ + 8 NADPH + 4 Malonyl-acyl-carrierprotein- + Iso-C7:0 ACP → 4 H2O + 4 CO2 + 8 NADP + 4 ACP + iso-C15:0 ACP  (cytosol)
   Genes: CP036170_1_588

79. b-ketoacyl synthetase (C15:0), EC 2.3.1.179, 2.3.1.41
   15 H+ + 10 NADPH + 5 Malonyl-acyl-carrierprotein- + Fatty Acid (n-C5:0 ACP) → 5 H2O + 5 CO2 + 10 NADP + 5 ACP + pentadecanoyl-ACP (n-C15:0ACP)  (cytosol)
   Genes: CP036170_1_588

80. b-ketoacyl synthetase (Iso-C16:0), EC 2.3.1.179, 2.3.1.41
   15 H+ + 10 NADPH + 5 Malonyl-acyl-carrierprotein- + Iso-C6:0 ACP → 5 H2O + 5 CO2 + 10 NADP + 5 ACP + Iso-C16:0 ACP  (cytosol)
   Genes: CP036170_1_588

81. b-ketoacyl synthetase (C17:0), EC 2.3.1.179, 2.3.1.41
   18 H+ + 12 NADPH + 6 Malonyl-acyl-carrierprotein- + Fatty Acid (n-C5:0 ACP) → 6 H2O + 6 CO2 + 12 NADP + 6 ACP + heptadecanoyl-ACP (n-C17:0ACP)  (cytosol)
   Genes: CP036170_1_588

Genes: CP036170_1_1381, CP036170_1_591, CP036170_1_589, CP036170_1_588, CP036170_1_593, CP036170_1_2129, CP036170_1_2131, CP036170_1_2639